De Novo Triacylglycerol Biosynthesis TG(22:0/i-14:0/i-15:0) (SMP0102700, PW103740)

Organism: Mus musculus
Category: Metabolic
Propagated by homology from PW037459

Description:
A triglyceride (TG, triacylglycerol, TAG, or triacylglyceride) is an ester derived from glycerol and three fatty acids. Triglycerides are the main constituents of body fat in humans and other animals, as well as vegetable fat. They are also present in the blood to enable the bidirectional transference of adipose fat and blood glucose from the liver, and are a major component of human skin oils (Wikipedia). De novo biosynthesis of triglycerides is also known as the phosphatidic acid pathway, and it is mainly associated with the liver and adipose tissue. All membrane-localized enzymes are coloured dark green in the image. First, dihydroxyacetone phosphate (or glycerone phosphate) from glycolysis is used by the cytosolic enzyme glycerol-3-phosphate dehydrogenase [NAD(+)] to synthesize sn-glycerol 3-phosphate. Second, the mitochondrial outer membrane enzyme glycerol-3-phosphate acyltransferase esterifies an acyl-group to the sn-1 position of sn-glycerol 3-phosphate to form 1-acyl-sn-glycerol 3-phosphate (lysophosphatidic acid or LPA). The next three steps are localized to the endoplasmic reticulum membrane. The enzyme 1-acyl-sn-glycerol-3-phosphate acyltransferase converts LPA into phosphatidic acid (1,2-diacyl-sn-glycerol 3-phosphate) by esterifying an acyl-group to the sn-2 position of the glycerol backbone. Next, magnesium-dependent phosphatidate phosphatase catalyzes the conversion of phosphatidic acid into diacylglycerol. Last, the enzyme diacylglycerol O-acyltransferase synthesizes triacylglycerol from diacylglycerol and a fatty acyl-CoA.

Proteins:
Diacylglycerol O-acyltransferase 1 (Dgat1, Q9Z2A7); Glycerol-3-phosphate acyltransferase 1, mitochondrial (Gpam, Q61586); Phosphatidate phosphatase LPIN1 (Lpin1, Q91ZP3); 1-acyl-sn-glycerol-3-phosphate acyltransferase beta (Agpat2, Q8K3K7); Glycerol-3-phosphate dehydrogenase [NAD(+)], cytoplasmic (Gpd1, P13707)

Metabolites:
Coenzyme A; DG(22:0/i-14:0/0:0); Dihydroxyacetone phosphate; Docosanoyl-CoA; Glycerol 3-phosphate; Hydrogen Ion; Isopentadecanoyl-CoA; Isotetradecanoyl-CoA; LPA(22:0/0:0); NAD; NADH; PA(22:0/i-14:0); Phosphate; TG(22:0/i-14:0/i-15:0); Water

Reactions and transport:
1. NADH + Dihydroxyacetone phosphate + Hydrogen Ion => NAD + Glycerol 3-phosphate; catalyst: Glycerol-3-phosphate dehydrogenase [NAD(+)], cytoplasmic (Gpd1)
2. Docosanoyl-CoA + Glycerol 3-phosphate => Coenzyme A + LPA(22:0/0:0); catalyst: Glycerol-3-phosphate acyltransferase 1, mitochondrial (Gpam)
3. Transport: LPA(22:0/0:0) [Mitochondrial Outer Membrane] => LPA(22:0/0:0) [Endoplasmic Reticulum Membrane]
4. Isotetradecanoyl-CoA + LPA(22:0/0:0) => Coenzyme A + PA(22:0/i-14:0); catalyst: 1-acyl-sn-glycerol-3-phosphate acyltransferase beta (Agpat2)
5. Water + PA(22:0/i-14:0) => DG(22:0/i-14:0/0:0) + Phosphate; catalyst: Phosphatidate phosphatase LPIN1 (Lpin1)
6. Isopentadecanoyl-CoA + DG(22:0/i-14:0/0:0) => Coenzyme A + TG(22:0/i-14:0/i-15:0); catalyst: Diacylglycerol O-acyltransferase 1 (Dgat1)

Linked pathways:
Glycolysis via Dihydroxyacetone phosphate

References:
PMID 8944226